filtered-Reactions.tbl (DriesClose/Validation-PaRMMoSaHN): gondoate biosynthesis (anaerobic)
Organism: an organism or community that the file does not name
45 reactions and 6 genes.

1. Dodecanoyl-[acyl-carrier protein]:malonyl-CoA C-acyltransferase(decarboxylating, oxoacyl- and enoyl-reducing), EC 1.3.1.9
   H+ + NADH + (2E)-Dodecenoyl-[acp] => NAD + Dodecanoyl-ACP  (cytosol)
   Genes: EABAIN_02770 or EABAIN_03965

2. dodecanoyl-[acyl-carrier-protein]:malonyl-[acyl-carrier-protein] C-acyltransferase (decarboxylating), EC 2.3.1.180
   H+ + Dodecanoyl-ACP + Malonyl-acyl-carrierprotein- => CO2 + 3-oxotetradecanoyl-acp + ACP  (cytosol)
   Genes: EABAIN_03965 or EABAIN_04180 or EABAIN_04200

3. (3R)-3-Hydroxybutanoyl-[acyl-carrier-protein] hydro-lyase, EC 4.2.1.59, 4.2.1.58, 4.2.1.60, 4.2.1.61
   (R)-3-Hydroxybutanoyl-[acyl-carrier protein] => H2O + But-2-enoyl-[acyl-carrier protein]  (cytosol)
   Genes: EABAIN_02765 or EABAIN_04210

4. Butyryl-[acyl-carrier protein]:malonyl-CoA C-acyltransferase(decarboxylating, oxoacyl- and enoyl-reducing), EC 1.3.1.9
   H+ + NADH + But-2-enoyl-[acyl-carrier protein] => NAD + Butyryl-ACP  (cytosol)
   Genes: EABAIN_02770 or EABAIN_03965

5. butyryl-[acyl-carrier protein]:malonyl-[acyl-carrier-protein] C-acyltransferase (decarboxylating), EC 2.3.1.180
   H+ + Butyryl-ACP + Malonyl-acyl-carrierprotein- => CO2 + 3-Oxohexanoyl-[acp] + ACP  (cytosol)
   Genes: EABAIN_03965 or EABAIN_04180 or EABAIN_04200

6. 3-hydroxyacyl-[acyl-carrier-protein] dehydratase (n-C4:0), EC 4.2.1.59, 4.2.1.58, 4.2.1.60, 4.2.1.61
   (R)-3-Hydroxyacyl-[acyl-carrier protein] <=> H2O + But-2-enoyl-[acyl-carrier protein]  (cytosol)
   Genes: EABAIN_02765 or EABAIN_04210

7. (3R)-3-Hydroxybutanoyl-[acyl-carrier-protein] hydro-lyase, EC 4.2.1.59, 4.2.1.58, 4.2.1.60, 4.2.1.61
   D-3-Hydroxyhexanoyl-[acp] <=> H2O + (2E)-Hexenoyl-[acp]  (cytosol)
   Genes: EABAIN_02765 or EABAIN_03965 or EABAIN_04210

8. Hexanoyl-[acyl-carrier protein]:malonyl-CoA C-acyltransferase(decarboxylating, oxoacyl- and enoyl-reducing), EC 1.3.1.9
   H+ + NADH + (2E)-Hexenoyl-[acp] => NAD + Hexanoyl-ACP  (cytosol)
   Genes: EABAIN_02770 or EABAIN_03965

9. hexanoyl-[acyl-carrier protein]:malonyl-[acyl-carrier-protein] C-acyltransferase (decarboxylating), EC 2.3.1.180
   H+ + Hexanoyl-ACP + Malonyl-acyl-carrierprotein- => CO2 + 3-oxooctanoyl-acp + ACP  (cytosol)
   Genes: EABAIN_03965 or EABAIN_04180 or EABAIN_04200

10. (3R)-3-Hydroxypalmitoyl-[acyl-carrier-protein] hydro-lyase, EC 4.2.1.59, 4.2.1.58, 4.2.1.60, 4.2.1.61
   R-3-hydroxypalmitoyl-acyl-carrierprotein- <=> H2O + (2E)-Hexadecenoyl-[acp]  (cytosol)
   Genes: EABAIN_02765 or EABAIN_03965 or EABAIN_04210

11. Hexadecanoyl-[acyl-carrier protein]:malonyl-CoA C-acyltransferase(decarboxylating, oxoacyl- and enoyl-reducing), EC 1.3.1.9
   H+ + NADH + (2E)-Hexadecenoyl-[acp] => NAD + hexadecanoyl-acp  (cytosol)
   Genes: EABAIN_02770 or EABAIN_03965

12. trans hexadecenoyl-[acp] reductase, EC 1.3.1.9
   H+ + NADH + (2E)-Hexadecenoyl-[acp] => NAD + Palmitoyl-ACP  (cytosol)
   Genes: EABAIN_02770

13. 3-oxoacyl-[acyl-carrier-protein] synthase (n-C18:0), EC 2.3.1.179, 2.3.1.41
   H+ + Malonyl-acyl-carrierprotein- + Palmitoyl-ACP => CO2 + ACP + 3-Oxooctadecanoyl-[acyl-carrier protein]  (cytosol)
   Genes: EABAIN_04200

14. (3R)-3-Hydroxybutanoyl-[acyl-carrier-protein] hydro-lyase, EC 4.2.1.59, 4.2.1.58, 4.2.1.60, 4.2.1.61
   (R)-3-Hydroxydecanoyl-[acyl-carrier protein] <=> H2O + (2E)-Decenoyl-[acp]  (cytosol)
   Genes: EABAIN_02765 or EABAIN_03965 or EABAIN_04210

15. Decanoyl-[acyl-carrier protein]:malonyl-CoA C-acyltransferase(decarboxylating, oxoacyl- and enoyl-reducing), EC 1.3.1.9
   H+ + NADH + (2E)-Decenoyl-[acp] => NAD + Decanoyl-ACP  (cytosol)
   Genes: EABAIN_02770 or EABAIN_03965

16. Decanoyl-[acyl-carrier protein]:malonyl-[acyl-carrier-protein] C-acyltransferase (decarboxylating), EC 2.3.1.180
   H+ + Decanoyl-ACP + Malonyl-acyl-carrierprotein- => CO2 + 3-oxododecanoyl-acp + ACP  (cytosol)
   Genes: EABAIN_03965 or EABAIN_04180 or EABAIN_04200

17. (3R)-3-Hydroxybutanoyl-[acyl-carrier-protein] hydro-lyase, EC 4.2.1.59, 4.2.1.58, 4.2.1.60, 4.2.1.61
   (R)-3-Hydroxyoctanoyl-[acyl-carrier protein] => H2O + (2E)-Octenoyl-[acp]  (cytosol)
   Genes: EABAIN_02765 or EABAIN_03965 or EABAIN_04210

18. Octanoyl-[acyl-carrier protein]:malonyl-CoA C-acyltransferase(decarboxylating, oxoacyl- and enoyl-reducing), EC 1.3.1.9
   H+ + NADH + (2E)-Octenoyl-[acp] => NAD + Octanoyl-ACP  (cytosol)
   Genes: EABAIN_02770 or EABAIN_03965

19. Octanoyl-[acyl-carrier protein]:malonyl-[acyl-carrier-protein] C-acyltransferase (decarboxylating), EC 2.3.1.180
   H+ + Octanoyl-ACP + Malonyl-acyl-carrierprotein- => CO2 + 3-oxodecanoyl-acp + ACP  (cytosol)
   Genes: EABAIN_03965 or EABAIN_04180 or EABAIN_04200

20. (3R)-3-Hydroxypalmitoyl-[acyl-carrier-protein] hydro-lyase, EC 4.2.1.59, 4.2.1.58, 4.2.1.60, 4.2.1.61
   HMA <=> H2O + (2E)-Tetradecenoyl-[acp]  (cytosol)
   Genes: EABAIN_02765 or EABAIN_03965 or EABAIN_04210

21. Tetradecanoyl-[acyl-carrier protein]:malonyl-CoA C-acyltransferase(decarboxylating, oxoacyl- and enoyl-reducing), EC 1.3.1.9
   H+ + NADH + (2E)-Tetradecenoyl-[acp] => NAD + Myristoyl-ACP  (cytosol)
   Genes: EABAIN_02770 or EABAIN_03965

22. Tetradecanoyl-[acyl-carrier protein]:malonyl-[acyl-carrier-protein] C-acyltransferase (decarboxylating), EC 2.3.1.180
   H+ + Myristoyl-ACP + Malonyl-acyl-carrierprotein- => CO2 + 3-oxohexadecanoyl-acp + ACP  (cytosol)
   Genes: EABAIN_03965 or EABAIN_04180 or EABAIN_04200

23. acyl-[acyl-carrier-protein]:NAD+ oxidoreductase, EC 1.3.1.9
   H+ + NADH + trans-2,3-Dehydroacyl-[acyl-carrier protein] => NAD + Acyl-[acyl-carrier protein]  (cytosol)
   Genes: EABAIN_02770

24. (3R)-3-Hydroxypalmitoyl-[acyl-carrier protein] hydro-lyase, EC 4.2.1.59, 4.2.1.58, 4.2.1.60, 4.2.1.61
   R-3-hydroxypalmitoyl-acyl-carrierprotein- <=> H2O + 2-Hexadecenoyl-[acyl-carrier protein]  (cytosol)
   Genes: EABAIN_02765 or EABAIN_04210

25. rxn07579, EC 1.3.1.9
   H+ + NADH + (2E)-Octadecenoyl-[acp] => NAD + Stearoyl-[acyl-carrier protein]  (cytosol)
   Genes: EABAIN_02770

26. 3-hydroxyacyl-[acyl-carrier-protein] dehydratase (n-C12:1), EC 4.2.1.59, 4.2.1.58, 4.2.1.60, 4.2.1.61
   (R)-3-hydroxy-cis-dodec-5-enoyl-[acyl-carrier protein] => H2O + trans-3-cis-5-dodecenoyl-[acyl-carrier protein]  (cytosol)
   Genes: EABAIN_02765 or EABAIN_04210

27. enoyl-[acyl-carrier-protein] reductase (NADH) (n-C12:1), EC 1.3.1.9
   H+ + NADH + trans-3-cis-5-dodecenoyl-[acyl-carrier protein] <=> NAD + cis-dodec-5-enoyl-[acyl-carrier protein]  (cytosol)
   Genes: EABAIN_02770

28. 3-oxoacyl-[acyl-carrier-protein] synthase (n-C14:1), EC 2.3.1.179, 2.3.1.41
   H+ + Malonyl-acyl-carrierprotein- + cis-dodec-5-enoyl-[acyl-carrier protein] => CO2 + ACP + 3-oxo-cis-myristol-7-eoyl-[acyl-carrier protein]  (cytosol)
   Genes: EABAIN_04200

29. 3-hydroxyacyl-[acyl-carrier-protein] dehydratase (n-C14:1), EC 4.2.1.59, 4.2.1.58, 4.2.1.60, 4.2.1.61
   (R)-3-hydroxy-cis-myristol-7-eoyl-[acyl-carrier protein] => H2O + trans-3-cis-7-myristoleoyl-[acyl-carrier protein]  (cytosol)
   Genes: EABAIN_02765 or EABAIN_04210

30. enoyl-[acyl-carrier-protein] reductase (NADH) (n-C14:1), EC 1.3.1.9
   H+ + NADH + trans-3-cis-7-myristoleoyl-[acyl-carrier protein] <=> NAD + Tetradecenoyl-ACP  (cytosol)
   Genes: EABAIN_02770

31. 3-oxoacyl-[acyl-carrier-protein] synthase (n-C16:1), EC 2.3.1.179, 2.3.1.41
   H+ + Malonyl-acyl-carrierprotein- + Tetradecenoyl-ACP => CO2 + ACP + 3-oxo-cis-palm-9-eoyl-[acyl-carrier protein]  (cytosol)
   Genes: EABAIN_04200

32. 3-hydroxyacyl-[acyl-carrier-protein] dehydratase (n-C16:1), EC 4.2.1.59, 4.2.1.58, 4.2.1.60, 4.2.1.61
   (R)-3-hydroxy-cis-palm-9-eoyl-[acyl-carrier protein] => H2O + trans-3-cis-9-palmitoleoyl-[acyl-carrier protein]  (cytosol)
   Genes: EABAIN_02765 or EABAIN_04210

33. enoyl-[acyl-carrier-protein] reductase (NADH) (n-C16:1), EC 1.3.1.9
   H+ + NADH + trans-3-cis-9-palmitoleoyl-[acyl-carrier protein] <=> NAD + Hexadecenoyl-ACP  (cytosol)
   Genes: EABAIN_02770

34. 3-oxoacyl-[acyl-carrier-protein] synthase (n-C18:1), EC 2.3.1.179, 2.3.1.41
   H+ + Malonyl-acyl-carrierprotein- + Hexadecenoyl-ACP => CO2 + ACP + 3-oxo-cis-vacc-11-enoyl-[acyl-carrier protein]  (cytosol)
   Genes: EABAIN_04200

35. 3-hydroxyacyl-[acyl-carrier-protein] dehydratase (n-C18:0), EC 4.2.1.59, 4.2.1.58, 4.2.1.60, 4.2.1.61
   R-3-Hydroxyoctadecanoyl-acyl-carrierprotein- => H2O + trans-octadec-2-enoyl-[acyl-carrier protein]  (cytosol)
   Genes: EABAIN_02765 or EABAIN_04210

36. 3-hydroxyacyl-[acyl-carrier-protein] dehydratase (n-C18:1), EC 4.2.1.59, 4.2.1.58, 4.2.1.60, 4.2.1.61
   (R)-3-hydroxy-cis-vacc-11-enoyl-[acyl-carrier protein] => H2O + trans-3-cis-11-vacceoyl-[acyl-carrier protein]  (cytosol)
   Genes: EABAIN_02765 or EABAIN_04210

37. enoyl-[acyl-carrier-protein] reductase (NADH) (n-C18:1), EC 1.3.1.9
   H+ + NADH + trans-3-cis-11-vacceoyl-[acyl-carrier protein] <=> NAD + Octadecenoyl-ACP  (cytosol)
   Genes: EABAIN_02770

38. 3-oxoacyl-[acyl-carrier-protein] synthase (n-C12:1), EC 2.3.1.179, 2.3.1.41
   H+ + Malonyl-acyl-carrierprotein- + cis-dec-3-enoyl-[acyl-carrier protein] => CO2 + ACP + 3-oxo-cis-dodec-5-enoyl-[acyl-carrier protein]  (cytosol)
   Genes: EABAIN_04200

39. b-ketoacyl synthetase (Iso-C14:0), EC 2.3.1.179, 2.3.1.41
   12 H+ + 8 NADPH + 4 Malonyl-acyl-carrierprotein- + Iso-C6:0 ACP => 4 H2O + 4 CO2 + 8 NADP + 4 ACP + Iso-C14:0 ACP  (cytosol)
   Genes: EABAIN_04200

40. b-ketoacyl synthetase (Iso-C15:0), EC 2.3.1.179, 2.3.1.41
   12 H+ + 8 NADPH + 4 Malonyl-acyl-carrierprotein- + Iso-C7:0 ACP => 4 H2O + 4 CO2 + 8 NADP + 4 ACP + iso-C15:0 ACP  (cytosol)
   Genes: EABAIN_04200

41. b-ketoacyl synthetase (C15:0), EC 2.3.1.179, 2.3.1.41
   15 H+ + 10 NADPH + 5 Malonyl-acyl-carrierprotein- + Fatty Acid (n-C5:0 ACP) => 5 H2O + 5 CO2 + 10 NADP + 5 ACP + pentadecanoyl-ACP (n-C15:0ACP)  (cytosol)
   Genes: EABAIN_04200

42. b-ketoacyl synthetase (Iso-C16:0), EC 2.3.1.179, 2.3.1.41
   15 H+ + 10 NADPH + 5 Malonyl-acyl-carrierprotein- + Iso-C6:0 ACP => 5 H2O + 5 CO2 + 10 NADP + 5 ACP + Iso-C16:0 ACP  (cytosol)
   Genes: EABAIN_04200

43. b-ketoacyl synthetase (C17:0), EC 2.3.1.179, 2.3.1.41
   18 H+ + 12 NADPH + 6 Malonyl-acyl-carrierprotein- + Fatty Acid (n-C5:0 ACP) => 6 H2O + 6 CO2 + 12 NADP + 6 ACP + heptadecanoyl-ACP (n-C17:0ACP)  (cytosol)
   Genes: EABAIN_04200

44. MALONYL-ACPDECARBOX-RXN, EC 2.3.1.179, 2.3.1.41
   H+ + Malonyl-acyl-carrierprotein- => CO2 + Acetyl-ACP  (cytosol)
   Genes: EABAIN_04200

45. Acyl-[acyl-carrier-protein]:malonyl-[acyl-carrier-protein] C-acyltransferase (decarboxylating), EC 2.3.1.180
   H+ + Malonyl-acyl-carrierprotein- + Acetyl-ACP => CO2 + Acetoacetyl-ACP + ACP  (cytosol)
   Genes: EABAIN_03965 or EABAIN_04180 or EABAIN_04200